One subsystem of AGORA2 Enterococcus faecalis UAA702, a genome-scale metabolic model of Enterococcus faecalis UAA702, version 2.01: 22 reactions and 15 genes.

- chorismate + L-glutamine → 4-amino-4-deoxychorismate + L-glutamate in the cytosol. 4-amino-4-deoxychorismate synthase (EC 2.6.1.85), no gene assigned.
- 4-amino-4-deoxychorismate → 4-Aminobenzoate + H+ + Pyruvate in the cytosol. 4-aminobenzoate synthase (EC 4.1.3.38), no gene assigned.
- 2-Amino-4-hydroxy-6-hydroxymethyl-7,8-dihydropteridine + 4-Aminobenzoate → Dihydropteroate + H2O in the cytosol. dihydropteroate synthase (EC 2.5.1.15), encoded by UK1_RS18500.
- ATP + Dihydropteroate + L-glutamate → ADP + 7,8-Dihydrofolate + H+ + phosphate in the cytosol. dihydrofolate synthase (EC 6.3.2.12), encoded by 1158640.3.2569_11_19.peg.
- 7,8-Dihydrofolate + NADP+ ⇌ Folate + NADPH in the cytosol. dihydrofolate reductase (EC 1.5.1.3), encoded by UK1_RS11080.
- 7,8-Dihydrofolate + H+ + NADPH ⇌ NADP+ + 5,6,7,8-Tetrahydrofolate in the cytosol. Dihydrofolate Reductase (EC 1.5.1.3), encoded by 1158640.3.1406_12.peg or 1158640.3.278_12.peg.
- ATP + L-glutamate + 5,6,7,8-Tetrahydrofolate → ADP + H+ + phosphate + Tetrahydrofolyl-[Glu](2) in the cytosol. TetrahydrofolateL-glutamate gamma-ligase (ADP-forming) (EC 6.3.2.17), encoded by 1158640.3.2569_11_19.peg.
- ATP + Formate + 5,6,7,8-Tetrahydrofolate → 10-Formyltetrahydrofolate + ADP + phosphate in the cytosol. Formate-Tetrahydrofolate Ligase (EC 6.3.2.17), encoded by UK1_RS11775.
- 10-Formyltetrahydrofolate + ATP + 4 L-glutamate → 10-formyltetrahydrofolate-[Glu](5) + ADP + 3 H2O + H+ + phosphate in the cytosol. Folylpolyglutamate Synthetase (10Fthf) (EC 6.3.2.17), encoded by UK1_RS16895 and UK1_RS16895.
- H2O + 5,10-Methenyltetrahydrofolate ⇌ 10-Formyltetrahydrofolate + H+ in the cytosol. Methenyltetrahydrofolate Cyclohydrolase (EC 3.5.4.9), encoded by UK1_RS11775 or (UK1_RS08345 and UK1_RS08345).
- 2-Amino-4-hydroxy-6-hydroxymethyl-7,8-dihydropteridine diphosphate + 4-Aminobenzoate → Dihydropteroate + Diphosphate in the cytosol. dihydropteroate synthase (EC 2.5.1.15), encoded by 1158640.3.2890.peg.
- 7,8-dihydroneopterin 3-triphosphate(4-) + 3 H2O → Dihydroneopterin + 2 H+ + 3 phosphate in the cytosol. alkaline phosphatase (Dihydroneopterin) (EC 3.1.3.1), encoded by UK1_RS17295.
- Dihydroneopterin → 2-Amino-4-hydroxy-6-hydroxymethyl-7,8-dihydropteridine + glycolaldehyde in the cytosol. dihydroneopterin aldolase (EC 4.1.2.25), encoded by 1158640.3.2894_7.peg.
- 2-Amino-4-hydroxy-6-hydroxymethyl-7,8-dihydropteridine + ATP → 2-Amino-4-hydroxy-6-hydroxymethyl-7,8-dihydropteridine diphosphate + AMP + H+ in the cytosol. 2-amino-4-hydroxy-6-hydroxymethyldihydropteridine diphosphokinase (EC 2.7.6.3), encoded by 1158640.3.2893.peg.
- meso-2,6-Diaminoheptanedioate + H2O + NADP+ ⇌ H+ + L-2-Amino-6-oxopimelate + NADPH + Ammonium in the cytosol. Meso-diaminopimelate D-dehydrogenase (EC 1.4.1.16), encoded by 1158640.3.1335.peg.
- 5-formyltetrahydrofolate(2-) + ATP → ADP + 5,10-Methenyltetrahydrofolate + phosphate in the cytosol. 5-Formethyltetrahydrofolate Cyclo-Ligase (EC 6.3.3.2), encoded by UK1_RS16475.
- 5,10-Methylenetetrahydrofolate + NADP+ ⇌ 5,10-Methenyltetrahydrofolate + NADPH in the cytosol. Methylenetetrahydrofolate Dehydrogenase (NADP) (EC 1.5.1.5), encoded by UK1_RS08345 and UK1_RS08345.
- 5-Methyltetrahydrofolate + NADP+ ⇌ 2 H+ + 5,10-Methylenetetrahydrofolate + NADPH in the cytosol. methylenetetrahydrofolate reductase NADPH2 (EC 1.5.1.20), no gene assigned.
- GTP + H2O → Formamidopyrimidine nucleoside triphosphate in the cytosol. GTP 7, 8-8, 9-Dihydrolase (EC 3.5.4.16), encoded by UK1_RS18510.
- Formamidopyrimidine nucleoside triphosphate + H2O → 2,5-Diaminopyrimidine nucleoside triphosphate + Formate + H+ in the cytosol. Formamidopyrimidine Nucleoside Triphosphate 7, 8-8, 9-Dihydrolase (EC 3.5.4.16), encoded by UK1_RS18510.
- 2,5-Diaminopyrimidine nucleoside triphosphate → 2,5-Diamino-6-(5-triphosphoryl-3,4-trihydroxy-2-oxopentyl)- amino-4-oxopyrimidine in the cytosol. GTP 7, 8-8, 9-Dihydrolase (EC 3.5.4.16), encoded by UK1_RS18510.
- 7,8-dihydroneopterin 3-triphosphate(4-) + H2O → 2,5-Diamino-6-(5-triphosphoryl-3,4-trihydroxy-2-oxopentyl)- amino-4-oxopyrimidine in the cytosol. 2-Amino-4-Hydroxy-6- (Erythro-1, 2, 3-Trihydroxypropyl) Dihydropteridine Triphosphate 7, 8-8, 9-Dihydrolase (EC 3.5.4.16), encoded by UK1_RS18510.

Subsystem: Folate metabolism